# Sulfur relay system - Cereibacter sphaeroides 2.4.1
KEGG pathway rsp04122
Organism: Cereibacter sphaeroides 2.4.1 (Prokaryotes > Bacteria > Alphaproteobacteria > Cereibacter)
Derived from the reference map by orthology, which does not show that the pathway is active here.
Class: Genetic Information Processing > Folding, sorting and degradation

## Interactions and regulation (reference wiring, genes placed by orthology)
* Key: -> activation, -| inhibition, => induced expression, =| repressed expression, --- binding, -+- dissociation, ..> indirect effect, -/- lost interaction, ... state change.
* nifS/RSP_0442 [iscS] -> SseA/RSP_2738 [TST]
* nifS/RSP_0442 [iscS] -> RSP_2132 [tusA]
* moaD -> moaE

## Genes
* RSP_0442: putative aminotransferase [K04487; EC 2.8.1.7]
* nifS (RSP_0530): Cysteine desulfurase [K04487; EC 2.8.1.7]
* SseA (RSP_0885): Thiosulfate sulfurtransferase, Rhodanese [K01011; EC 2.8.1.1, 2.8.1.2]
* RSP_2738: putative Rhodanese-related sulfurtransferase [K01011; EC 2.8.1.1, 2.8.1.2]
* RSP_2132: putative redox protein, regulator of disulfide bond formation [K04085; EC 2.8.1.-]
* trmU (RSP_2619): tRNA (5-methylaminomethyl-2-thiouridylate)-methyltransferase [K00566; EC 2.8.1.13]
* moaE (RSP_1071): Molybdopterin converting factor subunit 2 [K03635; EC 2.8.1.12]
* moaA (RSP_0235): cyclic pyranopterin monophosphate synthase subunit MoaA [K03639; EC 4.1.99.22]
* moaA (RSP_3050): cyclic pyranopterin monophosphate synthase subunit MoaA [K03639; EC 4.1.99.22]
* moaD (RSP_1072): molybdopterin synthase subunit MoaD [K03636]
* RSP_2000: cyclic pyranopterin monophosphate synthase subunit MoaC [K03637; EC 4.6.1.17]
* mogA (RSP_1823): molybdopterin adenylyltransferase [K03831; EC 2.7.7.75]
